Starch and sucrose metabolism in Streptococcus mutans TCI 123
Subsystem of AGORA2 Streptococcus mutans TCI 123, a genome-scale metabolic model of Streptococcus mutans TCI 123, version 2.01. It holds 19 reactions and 12 genes.

reaction | equation | compartment | EC | gene rule | PMID
AMALT1: Amylomaltase (maltotriose) | Maltose + maltotriose => D-glucose + Maltotetraose | cytosol | 2.4.1.25 | K73_RS0107035 | -
MADGBG: beta-glucosidase (methyl-alpha-D-glucoside) | H2O + alpha-Methyl-D-glucoside <=> D-glucose + methanol | cytosol | 3.2.1.21 | K73_RS0104410 | -
MBDGBG: beta-glucosidase | H2O + beta-Methylglucoside <=> D-glucose + methanol | cytosol | 3.2.1.21 | K73_RS0104410 | -
S1FBFRCTSLT: Sucrose:sucrose 1F-beta-D-fructosyltransferase | 2 Sucrose <=> 1F-beta-D-Fructosylsucrose + D-glucose | cytosol | - | K73_RS0102080 or WP_019321189.1 | -
AMALT2: Amylomaltase (maltotetraose) | Maltose + Maltotetraose => D-glucose + maltopentaose | cytosol | 2.4.1.25 | K73_RS0107035 | -
AMALT3: Amylomaltase (maltopentaose) | Maltose + maltopentaose => D-glucose + Maltohexaose | cytosol | 2.4.1.25 | K73_RS0107035 | -
AMALT4: Amylomaltase (maltohexaose) | Maltose + Maltohexaose => D-glucose + maltoheptaose | cytosol | 2.4.1.25 | K73_RS0107035 | -
MLTP3: Maltodextrin phosphorylase (maltoheptaose) | maltoheptaose + phosphate <=> D-Glucose 1-phosphate + Maltohexaose | cytosol | 2.4.1.1 | I6L88_RS01920 or K73_RS0107030 | -
G16BPS: 3 phospho D glyceroyl phosphate alpha D glucose 1 phosphate 6 phosphotransferase | 3-Phospho-D-glyceroyl phosphate + D-Glucose 1-phosphate <=> 3-Phospho-D-glycerate + Alpha-D-Glucose 1,6-bisphosphate | cytosol | - | K73_RS0105405 | -
MLTP1: Maltodextrin phosphorylase (maltopentaose) | maltopentaose + phosphate <=> D-Glucose 1-phosphate + Maltotetraose | cytosol | 2.4.1.1 | I6L88_RS01920 or K73_RS0107030 | -
MLTP2: Maltodextrin phosphorylase (maltohexaose) | Maltohexaose + phosphate <=> D-Glucose 1-phosphate + maltopentaose | cytosol | 2.4.1.1 | I6L88_RS01920 or K73_RS0107030 | -
AMY1e: Alpha-Amylase, Extracellular (Strch1 -> Strch2) | 8 H2O + starch, structure 1 (1,6-{7[1,4-Glc], 4[1,4-Glc]}) => 8 D-glucose + starch, structure 2 (1,6-{2[1,4-Glc], [1,4-Glc]}) | extracellular space | - | - | -
O16G2e: Oligo-1, 6-Glucosidase (Strch2 ->Strch3), Extracellular | H2O + starch, structure 2 (1,6-{2[1,4-Glc], [1,4-Glc]}) => D-glucose + Maltose | extracellular space | - | - | -
BGLA: 1,4-beta-D-Glucan glucohydrolase | cellobiose + H2O => 2 D-glucose | cytosol | 3.2.1.21 | K73_RS0104410 | -
FFSD: beta-fructofuranosidase | H2O + Sucrose 6-phosphate => D-Fructose + D-Glucose 6-phosphate | cytosol | 3.2.1.26 | K73_RS0100345 | -
GLCS1: glycogen synthase (ADPGlc) | ADP alpha-D-glucoside(2-) => ADP + Glycogen + H+ | cytosol | 2.4.1.21 | K73_RS0106905 | -
GLCP: glycogen phosphorylase | Glycogen + phosphate => D-Glucose 1-phosphate | cytosol | - | (I6L88_RS01920 or K73_RS0107030) or (K73_RS0106900 or WP_002262947.1) | -
MALT6PH: maltose-6-phosphate hydrolase | H2O + Maltose 6-phosphate => D-Glucose 6-phosphate + D-glucose | cytosol | 3.2.1.122 | - | -
TRE6PH: trehalose-6-phosphate hydrolase | H2O + alpha,alpha-Trehalose 6-phosphate => D-Glucose 6-phosphate + D-glucose | cytosol | 3.2.1.93 | K73_RS0109105 | -

Genes: K73_RS0107035, K73_RS0104410, K73_RS0100345, K73_RS0105405, I6L88_RS01920, K73_RS0107030, K73_RS0106900, WP_002262947.1, K73_RS0106905, K73_RS0102080, WP_019321189.1, K73_RS0109105